Pathway: Pantothenate and CoA biosynthesis - Lactobacillus sp. IBH004
KEGG pathway lach00770
Organism: Lactobacillus sp. IBH004 (Prokaryotes > Bacteria > Bacilli > Lactobacillus)
Derived from the reference map by orthology, which does not show that the pathway is active here.
Only part of this genome's gene assignments is listed here.
Class: Metabolism > Metabolism of cofactors and vitamins

## Coenzyme A biosynthesis, pantothenate => CoA (module M00120, partly present)
1) Pantothenate => D-4'-Phosphopantothenate. ATP + Pantothenate <=> ADP + D-4'-Phosphopantothenate (R03018, EC 2.7.1.33). Catalysed by type I pantothenate kinase: coaA (LDX54_00595).
2) D-4'-Phosphopantothenate => (R)-4'-Phosphopantothenoyl-L-cysteine. Reaction R04230 or R04231.
3) (R)-4'-Phosphopantothenoyl-L-cysteine => Pantetheine 4'-phosphate. Reaction R03269.
4) Pantetheine 4'-phosphate <=> Dephospho-CoA. ATP + Pantetheine 4'-phosphate <=> Diphosphate + Dephospho-CoA (R03035, EC 2.7.7.3). Catalysed by pantetheine-phosphate adenylyltransferase: coaD (LDX54_06885).
5) Dephospho-CoA => CoA. ATP + Dephospho-CoA <=> ADP + CoA (R00130, EC 2.7.1.24). Catalysed by dephospho-CoA kinase: coaE (LDX54_05125).

## Further reactions
- L-Valine <=> 3-Methyl-2-oxobutanoic acid. L-Valine + 2-Oxoglutarate <=> 3-Methyl-2-oxobutanoic acid + L-Glutamate (R01214, EC 2.6.1.42). Catalysed by branched-chain amino acid aminotransferase: LDX54_02125.
- CoA + Apo-[acyl-carrier protein] => Acyl-carrier protein + Adenosine 3',5'-bisphosphate. CoA + Apo-[acyl-carrier protein] <=> Adenosine 3',5'-bisphosphate + Acyl-carrier protein (R01625, EC 2.7.8.7). Catalysed by holo-[acyl-carrier protein] synthase: acpS (LDX54_04005).
- Pantetheine => Pantetheine 4'-phosphate. ATP + Pantetheine <=> ADP + Pantetheine 4'-phosphate (R02971, EC 2.7.1.33). Catalysed by type I pantothenate kinase: coaA.
- N-((R)-Pantothenoyl)-L-cysteine => (R)-4'-Phosphopantothenoyl-L-cysteine. ATP + N-((R)-Pantothenoyl)-L-cysteine <=> ADP + (R)-4'-Phosphopantothenoyl-L-cysteine (R04391, EC 2.7.1.33). Catalysed by type I pantothenate kinase: coaA.
